Ribosome - Massilia sp. YMA4
KEGG pathway masy03010
Organism: Massilia sp. YMA4 (Prokaryotes > Bacteria > Betaproteobacteria > Massilia)
Projected from a reference pathway through KEGG orthologs, so not all of it need apply to this organism.
Class: Genetic Information Processing > Translation

Genes
- DPH57_11840: 16S ribosomal RNA [K01977]
- DPH57_16040: 16S ribosomal RNA [K01977]
- DPH57_18905: 16S ribosomal RNA [K01977]
- DPH57_18980: 16S ribosomal RNA [K01977]
- DPH57_19015: 16S ribosomal RNA [K01977]
- DPH57_24110: 16S ribosomal RNA [K01977]
- DPH57_24230: 16S ribosomal RNA [K01977]
- DPH57_11825: 23S ribosomal RNA [K01980]
- DPH57_16025: 23S ribosomal RNA [K01980]
- DPH57_18890: 23S ribosomal RNA [K01980]
- DPH57_18965: 23S ribosomal RNA [K01980]
- DPH57_19000: 23S ribosomal RNA [K01980]
- DPH57_24125: 23S ribosomal RNA [K01980]
- DPH57_24245: 23S ribosomal RNA [K01980]
- rrf (DPH57_11820): 5S ribosomal RNA [K01985]
- rrf (DPH57_16020): 5S ribosomal RNA [K01985]
- rrf (DPH57_18885): 5S ribosomal RNA [K01985]
- rrf (DPH57_18960): 5S ribosomal RNA [K01985]
- rrf (DPH57_18995): 5S ribosomal RNA [K01985]
- rrf (DPH57_24130): 5S ribosomal RNA [K01985]
- rrf (DPH57_24135): 5S ribosomal RNA [K01985]
- rrf (DPH57_24250): 5S ribosomal RNA [K01985]
- DPH57_12700: 30S ribosomal protein S1 [K02945]
- rpsB (DPH57_04380): 30S ribosomal protein S2 [K02967]
- DPH57_22750: 30S ribosomal protein S3 [K02982]
- DPH57_22845: 30S ribosomal protein S4 [K02986]
- DPH57_22805: 30S ribosomal protein S5 [K02988]
- DPH57_00340: 30S ribosomal protein S6 [K02990]
- DPH57_22670: 30S ribosomal protein S7 [K02992]
- DPH57_22790: 30S ribosomal protein S8 [K02994]
- DPH57_15605: 30S ribosomal protein S9 [K02996]
- DPH57_22685: 30S ribosomal protein S10 [K02946]
- DPH57_22840: 30S ribosomal protein S11 [K02948]
- DPH57_22665: 30S ribosomal protein S12 [K02950]
- DPH57_22835: 30S ribosomal protein S13 [K02952]
- DPH57_22785: 30S ribosomal protein S14 [K02954]
- DPH57_01440: 30S ribosomal protein S15 [K02956]
- DPH57_13110: 30S ribosomal protein S16 [K02959]
- DPH57_22765: 30S ribosomal protein S17 [K02961]
- rpsR (DPH57_00350): 30S ribosomal protein S18 [K02963]
- DPH57_22740: 30S ribosomal protein S19 [K02965]
- DPH57_12085: 30S ribosomal protein S20 [K02968]
- DPH57_24525: 30S ribosomal protein S21 [K02970]
- DPH57_22420: 50S ribosomal protein L1 [K02863]
- DPH57_22735: 50S ribosomal protein L2 [K02886]
- DPH57_22720: 50S ribosomal protein L3 [K02906]
- DPH57_22725: 50S ribosomal protein L4 [K02926]
- DPH57_22780: 50S ribosomal protein L5 [K02931]
- DPH57_22795: 50S ribosomal protein L6 [K02933]
- DPH57_00355: 50S ribosomal protein L9 [K02939]
- DPH57_22425: 50S ribosomal protein L10 [K02864]
- rplK (DPH57_22415): 50S ribosomal protein L11 [K02867]
- DPH57_22430: 50S ribosomal protein L7/L12 [K02935]
- DPH57_15610: 50S ribosomal protein L13 [K02871]
- DPH57_22770: 50S ribosomal protein L14 [K02874]
- DPH57_22815: 50S ribosomal protein L15 [K02876]
- DPH57_22755: 50S ribosomal protein L16 [K02878]
- rplQ (DPH57_22855): 50S ribosomal protein L17 [K02879]
- DPH57_22800: 50S ribosomal protein L18 [K02881]
- DPH57_13095: 50S ribosomal protein L19 [K02884]
- DPH57_04095: 50S ribosomal protein L20 [K02887]
- rplU (DPH57_14035): 50S ribosomal protein L21 [K02888]
- DPH57_22745: 50S ribosomal protein L22 [K02890]
- DPH57_22730: 50S ribosomal protein L23 [K02892]
- DPH57_22775: 50S ribosomal protein L24 [K02895]
- DPH57_23050: 50S ribosomal protein L25 [K02897]
- DPH57_14030: 50S ribosomal protein L27 [K02899]
- DPH57_26000: 50S ribosomal protein L28 [K02902]
- DPH57_22760: 50S ribosomal protein L29 [K02904]
- DPH57_22810: 50S ribosomal protein L30 [K02907]
- rpmE2 (DPH57_17040): type [K02909]
- DPH57_02650: 50S ribosomal protein L32 [K02911]
- rpmG (DPH57_25995): 50S ribosomal protein L33 [K02913]
- rpmH (DPH57_21665): 50S ribosomal protein L34 [K02914]
- DPH57_04090: 50S ribosomal protein L35 [K02916]
- DPH57_22830: 50S ribosomal protein L36 [K02919]
